neurosporaxanthin biosynthesis in Neurospora crassa OR74A
Subsystem of iJDZ836_nc12v7 (ModelSEED/ModelSEEDDatabase), a genome-scale metabolic model of Neurospora crassa OR74A. It holds 4 reactions and 4 genes.

- all-trans-lycopene + FAD + H+ → 3,4-didehydrolycopene + FADH2 in the cytosol. RXN-11974, encoded by al-1.
- 3,4-didehydrolycopene → torulene in the cytosol. RXN-11976 (EC 2.5.1.32), encoded by al-2.
- torulene + oxygen → beta-apo-4'-carotenal in the cytosol. RXN-11989, encoded by cao-2.
- beta-apo-4'-carotenal + NAD+ + H2O → neurosporaxanthin + NADH + 2 H+ in the cytosol. RXN-11998, encoded by ylo-1.

Genes: al-2, al-1, ylo-1, cao-2